Phenylalanine, tyrosine and tryptophan biosynthesis in an organism or community that the file does not name
Subsystem of S45_minglc_871_04-11-2021 (andreas-wagner-uzh/community-assembly-2022), a genome-scale metabolic model of an organism or community that the file does not name. It holds 4 reactions.
The model file names no subsystems; reactions are grouped by the subsystem or pathway that their identifiers have in BiGG, VMH, KEGG or MetaCyc, so a group may be only a fragment of its pathway.

- NAD + Pretyrosine → NADH + CO2 + H+ + L-Tyrosine in the cytosol. L-arogenate:NAD+ oxidoreductase, no gene assigned.
- NAD + skm ⇌ NADH + H+ + 3dhsk in the cytosol. shikimate:NAD+ 3-oxidoreductase, no gene assigned.
- NADP + pphn ⇌ NADPH + CO2 + H+ + p-hydroxyphenylpyruvate in the cytosol. Prephenate:NADP+ oxidoreductase(decarboxylating), no gene assigned.
- 3ig3p → Glyceraldehyde3-phosphate + indole in the cytosol. (1S,2R)-1-C-(indol-3-yl)glycerol 3-phosphate, no gene assigned.